Cardiolipin Biosynthesis CL(12:0/14:1(11Z)/18:1(9Z)/20:0) (SMP0005713, PW006511)

Organism: Saccharomyces cerevisiae
Category: Metabolite Pathway / Metabolic

Description
The biosynthesis of cardiolipin (CL) begins in the endoplasmic reticulum. Glycerone phosphate interacts with an NADPH resulting in the release of NADP and glycerol 3-phosphate. Glycerol 3-phosphate reacts with glycerol-3-phosphate O-acyltransferase resulting in the release of 1-acyl-sn-glycerol 3-phosphate (lysophosphatidic acid or LysoPA). The resulting compound reacts with an acyl-CoA via lysophosphatidate acyltransferase, resulting in the release of a phosphatidic acid (PA or 1,2-diacyl-sn-glycerol 3-phosphate). Phosphatidic acid is transported to the mitochondrial outer membrane. Once in, it gets transported into the mitochondrial inner membrane. The phosphatidic acid reacts with cytidine triphosphate through a phosphatidate cytidyltransferase resulting in the release of a CDP-diacylglycerol (CDP-DG). The resulting compound reacts with a glycerol 3-phosphate through a CDP-diacylglycerol-glycerol-3-phosphate 3-phosphatidyltransferase resulting in the release of cytidine monophosphate and phosphatidylglycerophosphate (PGP). PGP reacts with phosphatidylglycerophosphatase GEP4 resulting in the release of phosphatidylglycerol (PG). PG reacts with a CDP-DG through a cardiolipin synthase resulting in the release of CL and cytidine monophosphate. Cardiolipin remodelling begins with the removal of an acyl chain to form 1-monolysocardiolipin (1-MLCL) via the lipase Cld1p. This is followed by the enzyme Taz1p transferring an acyl chain from a phospholipid (e.g. phosphatidylcholine) to reform cardiolipin.

Reactions
1. Hydrogen Ion + Glycerone phosphate + NADPH => NADP + Glycerol 3-phosphate
2. (2E)-Hexadecenoyl-CoA + Glycerol 3-phosphate => Coenzyme A + 1-palmitoylglycerol 3-phosphate; catalyst: Glycerol-3-phosphate O-acyltransferase (GPT2, SCT1)
3. Palmityl-CoA + 1-palmitoylglycerol 3-phosphate => Coenzyme A + PA(12:0/14:1(11Z)); catalyst: oleoyl-CoA: lysophosphatidate acyltransferase (LOA1, ALE1, TGL4, SLC1, TGL5)
4. Transport: PA(12:0/14:1(11Z)) [Endoplasmic Reticulum] => PA(12:0/14:1(11Z)) [Mitochondrial Outer Membrane]; transporter: ERMES COMPLEX (MMM1, MDM12, MDM10, MDM34)
5. Transport: PA(12:0/14:1(11Z)) [Mitochondrial Outer Membrane] => PA(12:0/14:1(11Z)) [Inner Membrane]; transporter: Ups1/Mdm35p heterodimer (UPS1, MDM35)
6. PA(12:0/14:1(11Z)) + Cytidine triphosphate + Hydrogen Ion => CDP-DG(12:0/14:1(11Z)) + Pyrophosphate; catalyst: Phosphatidate cytidylyltransferase (CDS1, TAM41); EC 2.7.7.41
7. CDP-DG(12:0/14:1(11Z)) + Glycerol 3-phosphate => Cytidine monophosphate + PGP(16:0/16:0) + Hydrogen Ion; catalyst: CDP-diacylglycerol--glycerol-3-phosphate 3-phosphatidyltransferase (PGS1); EC 2.7.8.5
8. Water + PGP(16:0/16:0) => PG(16:0/16:0) + Phosphate; catalyst: Phosphatidylglycerophosphatase GEP4, mitochondrial (GEP4); EC 3.1.3.27
9. PG(16:0/16:0) + CDP-DG(18:1(9Z)/20:0) => Cytidine monophosphate + CL(12:0/14:1(11Z)/18:1(9Z)/20:0) + Hydrogen Ion; catalyst: Cardiolipin synthase (CMP-forming) (CRD1); EC 2.7.8.41
10. CL(12:0/14:1(11Z)/18:1(9Z)/20:0) => CL(12:0/14:1(11Z)/18:1(9Z)/20:0) (the change is not specified)
11. CL(12:0/14:1(11Z)/18:1(9Z)/20:0) => 1-MLCL(0:0/16:0/16:0/16:0); catalyst: lipase Cldp1 (CENPK1137D_3078)
12. 1-MLCL(0:0/16:0/16:0/16:0) => 2-MLCL(16:0/16:0/16:0/0:0)
13. 2-MLCL(16:0/16:0/16:0/0:0) => 2-MLCL(16:0/16:0/16:0/0:0) (the change is not specified)
14. 2-MLCL(16:0/16:0/16:0/0:0) => CL(12:0/14:1(11Z)/18:1(9Z)/20:0); catalyst: transacylase Taz1p (CENPK1137D_1833)

Proteins
Glycerol-3-phosphate O-acyltransferase 2 (GPT2, P36148); Glycerol-3-phosphate O-acyltransferase 1 (SCT1, P32784); acyl-CoA:lyso-phospholipid acyltransferase (ALE1, Q08548); Probable 1-acyl-sn-glycerol-3-phosphate acyltransferase (SLC1, P33333); Lipase 4 (TGL4, P36165); Lysophosphatidic acid:oleoyl-CoA acyltransferase 1 (LOA1, Q06508); Lipase 5 (TGL5, Q12043); CDP-diacylglycerol--glycerol-3-phosphate 3-phosphatidyltransferase (PGS1, P25578); Phosphatidate cytidylyltransferase, mitochondrial (TAM41, P53230); Phosphatidylglycerophosphatase GEP4, mitochondrial (GEP4, P38812); Protein UPS1, mitochondrial (UPS1, Q05776); Mitochondrial distribution and morphology protein 34 (MDM34, P53083); Phosphatidate cytidylyltransferase (CDS1, P38221); Mitochondrial distribution and morphology protein 35 (MDM35, O60200); Maintenance of mitochondrial morphology protein 1 (MMM1, P41800); Mitochondrial distribution and morphology protein 10 (MDM10, P18409); Mitochondrial distribution and morphology protein 12 (MDM12, Q92328); Cardiolipin synthase (CMP-forming) (CRD1, Q07560); lipase Cldp1 (CENPK1137D_3078, N1P9W4); transacylase Taz1p (CENPK1137D_1833, N1NWI7)

Metabolites
(2E)-Hexadecenoyl-CoA; 1-MLCL(0:0/16:0/16:0/16:0); 1-palmitoylglycerol 3-phosphate; 2-MLCL(16:0/16:0/16:0/0:0); CDP-DG(12:0/14:1(11Z)); CDP-DG(18:1(9Z)/20:0); CL(12:0/14:1(11Z)/18:1(9Z)/20:0); Coenzyme A; Cytidine monophosphate; Cytidine triphosphate; Glycerol 3-phosphate; Glycerone phosphate; Hydrogen Ion; NADP; NADPH; PA(12:0/14:1(11Z)); PG(16:0/16:0); PGP(16:0/16:0); Palmityl-CoA; Phosphate; Pyrophosphate; Water

References
PMID 8196651, PMID 7961476, PMID 15210723, PMID 7476212, PMID 8789261, PMID 9169874, PMID 11544256, PMID 8196765, PMID 24374639, PMID 7608137, PMID 1332308, PMID 8972579, PMID 8203164